AGORA2 Escherichia coli B171: Nucleotide interconversion
Organism: Escherichia coli B171
78 reactions and 82 genes.

reaction | equation | compartment | EC | gene rule | PMID
2,3-Cyclic UMP 3-nucleotidohydrolase | 2,3-cyclic UMP(1-) + H2O => 3-UMP(2-) + H+ | cytosol | 3.1.4.16 | ECB171_RS05650 | -
2,3-Cyclic CMP 3-nucleotidohydrolase | 2,3-Cyclic CMP + H2O => 3-cmp + H+ | cytosol | 3.1.4.16 | ECB171_RS05650 | -
2,3-Cyclic AMP 3-nucleotidohydrolase | 2,3-Cyclic AMP + H2O => 3-AMP(2-) + H+ | cytosol | 3.1.4.16 | ECB171_RS05650 | -
2,3-Cyclic GMP 3-nucleotidohydrolase | 2,3-Cyclic GMP + H2O => 3-GMP + H+ | cytosol | 3.1.4.16 | ECB171_RS05650 | -
Adenylate Kinase | AMP + ATP <=> 2 ADP | cytosol | 2.7.4.3 | ECB171_RS18575 or WP_001220233.1 | -
Adenylate Cyclase | ATP => 3,5-cyclic AMP(1-) + Diphosphate | cytosol | 4.6.1.1 | (ECB171_RS19905 or ECB171_RS02790 or WP_000281688.1) or (ECB171_RS19905 or ECB171_RS02790 or WP_000281688.1) | -
3, 5-Cyclic-Nucleotide Phosphodiesterase | 3,5-cyclic AMP(1-) + H2O => AMP + H+ | cytosol | 3.1.4.17, 3.1.4.53 | ECB171_RS02900 | -
ADPribose Diphosphatase | ADPribose + H2O => AMP + 2 H+ + alpha-D-Ribose 5-phosphate | cytosol | 3.6.1.13 | WP_000917117.1 or ECB171_RS02890 | -
AMP nucleosidase | AMP + H2O => Adenine + alpha-D-Ribose 5-phosphate | cytosol | 3.2.2.4 | WP_001060244.1 or ECB171_RS26360 | -
adenine deaminase | Adenine + H2O + H+ => Hypoxanthine + Ammonium | cytosol | 3.5.4.2 | WP_001065694.1 or ECB171_RS13785 | -
hypoxanthine dehydrogenase | H2O + Hypoxanthine + NAD+ => H+ + NADH + Xanthine | cytosol | 1.17.1.4 | ECB171_RS10845 or ECB171_RS04105 or ECB171_RS04100 or ECB171_RS04095 | -
Purine-Nucleoside Phosphorylase (Xanthosine) | phosphate + xanthosine <=> alpha-D-Ribose 1-phosphate + Xanthine | cytosol | 2.4.2.-, 2.4.2.1 | ECB171_RS19440 or ECB171_RS27155 or (WP_000224877.1 or WP_000084573.1) | -
Purine-Nucleoside Phosphorylase (Adenosine) | Adenosine + phosphate <=> Adenine + alpha-D-Ribose 1-phosphate | cytosol | 2.4.2.1 | ECB171_RS19440 or ECB171_RS27155 or (WP_000224877.1 or WP_000084573.1) | -
Ap4A hydrolase | P(1),P(4)-bis(5-adenosyl) tetraphosphate(4-) + H2O => 2 ADP + 2 H+ | cytosol | 3.6.1.41 | ECB171_RS23640 | -
3, 5-Bisphosphate Nucleotidase | H2O + adenosine 3,5-bismonophosphate(4-) => AMP + phosphate | cytosol | 3.1.3.7, 3.1.3.97 | ECB171_RS05645 or WP_001241898.1 | -
3,5-Cyclic-nucleotide 5-nucleotidohydrolase | 3,5-Cyclic nucleotide + H2O <=> Nucleoside 5-phosphate | cytosol | - | ECB171_RS02900 | -
ATPcytidine 5-Phosphotransferase | ATP + Cytidine => ADP + CMP + H+ | cytosol | 2.7.1.213, 2.7.1.48 | ECB171_RS17045 or WP_001295424.1 or (ECB171_RS04615 or WP_000808376.1) | -
cytidine kinase (GTP) | Cytidine + GTP => CMP + GDP + H+ | cytosol | 2.7.1.213, 2.7.1.48 | ECB171_RS17045 or WP_001295424.1 or (ECB171_RS04615 or WP_000808376.1) | -
Cytidylate Kinase (CMP) | ATP + CMP <=> ADP + CDP | cytosol | 2.7.4.14, 2.7.4.25 | WP_000125016.1 or ECB171_RS15060 | -
Nucleoside-Diphosphate Kinase (ATP:CDP) | ATP + CDP <=> ADP + CTP | cytosol | 2.7.4.6 | ECB171_RS09445 or WP_000963837.1 | -
dCTP deaminase | CTP + H2O + H+ => Ammonium + UTP | cytosol | 3.5.4.13 | WP_001234767.1 or ECB171_RS17050 | -
CTP Synthase (NH3) | ATP + Ammonium + UTP => ADP + CTP + 2 H+ + phosphate | cytosol | 6.3.4.2 | (ECB171_RS29650 or WP_001231135.1 or ECB171_RS28915) or (ECB171_RS25590 or WP_000207683.1) | -
ribonucleoside-triphosphate reductase (CTP) | CTP + Reduced thioredoxin => dCTP + H2O + Oxidized thioredoxin | cytosol | 1.17.4.2 | ECB171_RS05540 | -
dCTP deaminase | dCTP + H2O + H+ => dUTP + Ammonium | cytosol | 3.5.4.13 | WP_001234767.1 or ECB171_RS17050 | -
Nucleoside-Diphosphate Kinase (ATP:dUDP) | ATP + dUDP <=> ADP + dUTP | cytosol | 2.7.4.6 | ECB171_RS09445 or WP_000963837.1 | -
Nucleoside-Diphosphate Kinase (ATP:dCDP) | ATP + dCDP <=> ADP + dCTP | cytosol | 2.7.4.6 | ECB171_RS09445 or WP_000963837.1 | -
UTPcytidine 5-phosphotransferase | Cytidine + UTP => CMP + H+ + UDP | cytosol | 2.7.1.48 | ECB171_RS17045 or WP_001295424.1 or (ECB171_RS04615 or WP_000808376.1) | -
Nucleoside-Diphosphate Kinase (ATP:UDP) | ATP + UDP <=> ADP + UTP | cytosol | 2.7.4.6 | ECB171_RS09445 or WP_000963837.1 | -
ribonucleoside-triphosphate reductase (UTP) | Reduced thioredoxin + UTP => dUTP + H2O + Oxidized thioredoxin | cytosol | 1.17.4.2 | ECB171_RS05540 | -
Ribonucleoside-Diphosphate Reductase (CDP) | CDP + Reduced thioredoxin => dCDP + H2O + Oxidized thioredoxin | cytosol | 1.17.4.1 | ECB171_RS08630 or (ECB171_RS12085 and ECB171_RS12080 and ECB171_RS12090) or ECB171_RS08625 | -
Cytidylate Kinase (dCMP) | ATP + dCMP <=> ADP + dCDP | cytosol | 2.7.4.13, 2.7.4.14, 2.7.4.25 | WP_000125016.1 or ECB171_RS15060 | -
Deoxyguanylate Kinase (dGMP:ATP) | ATP + dGMP <=> ADP + dGDP | cytosol | 2.7.4.12, 2.7.4.13, 2.7.4.8 | (ECB171_RS06770 or ECB171_RS24705 or WP_001295237.1) or WP_000742089.1 or (ECB171_RS24705 or WP_001295237.1 or ECB171_RS06770) | -
Nucleoside-Diphosphate Kinase (ATP:dGDP) | ATP + dGDP <=> ADP + dGTP | cytosol | 2.7.4.6 | ECB171_RS09445 or WP_000963837.1 | -
Nucleoside triphosphate tripolyhydrolase | dGTP + H2O => Deoxyguanosine + triphosphate(5-) | cytosol | 3.1.5.1 | WP_000057094.1 | -
adenylate kinase (Inorganic triphosphate) | AMP + triphosphate(5-) <=> ADP + Diphosphate | cytosol | 2.7.4.3 | WP_001220233.1 or ECB171_RS18575 | -
Deoxyuridine Kinase (ATP:Deoxyuridine) | ATP + Deoxyuridine => ADP + dUMP + H+ | cytosol | 2.7.1.145, 2.7.1.21 | (WP_000068079.1 or ECB171_RS00820) or WP_001173673.1 | -
Thymidylate Synthase | dUMP + 5,10-Methylenetetrahydrofolate => 7,8-Dihydrofolate + dTMP | cytosol | 2.1.1.45 | ECB171_RS04380 or WP_000816232.1 | -
DTMP Kinase | ATP + dTMP => ADP + dTDP | cytosol | 2.7.4.12, 2.7.4.13, 2.7.4.9 | (WP_001257000.1 or WP_001190782.1 or WP_001076237.1 or ECB171_RS23325) or WP_000742089.1 | -
Nucleoside-Diphosphate Kinase (ATP:dTDP) | ATP + dTDP <=> ADP + dTTP | cytosol | 2.7.4.6 | ECB171_RS09445 or WP_000963837.1 | -
ATP:dUMP Phosphotransferase | ATP + dUMP <=> ADP + dUDP | cytosol | 3.2.1.18 | ECB171_RS24705 or WP_001295237.1 or ECB171_RS06770 | -
Deoxyuridine Phosphorylase | Deoxyuridine + phosphate <=> 2-Deoxy-D-ribose 1-phosphate + uracil | cytosol | 2.4.2.1, 2.4.2.2, 2.4.2.3, 2.4.2.4 | ECB171_RS19440 or (WP_000224877.1 or WP_000084573.1) | -
guanosine-5-triphosphate,3-diphosphate diphosphatase | Guanosine 3-diphosphate 5-triphosphate + H2O => H+ + phosphate + Guanosine 3,5-bis(diphosphate) | cytosol | 3.6.1.40 | ECB171_RS23065 or WP_001299253.1 | -
guanosine-3,5-bis(diphosphate) 3-diphosphatase | H2O + Guanosine 3,5-bis(diphosphate) => GDP + Diphosphate | cytosol | 3.1.7.2 | ECB171_RS04710 or ECB171_RS24695 | -
Inosine hydrolase | H2O + Inosine => Hypoxanthine + D-ribose | cytosol | 3.2.2.8 | ECB171_RS08270 or ECB171_RS23535 | -
Nucleoside-Diphosphate Kinase (ATP:GDP) | ATP + GDP <=> ADP + GTP | cytosol | 2.7.4.6 | ECB171_RS09445 or WP_000963837.1 | -
Nucleoside-Diphosphate Kinase (ATP:DIDP) | ATP + dIDP <=> ADP + dITP(4-) | cytosol | 2.7.4.6 | WP_000963837.1 | -
ATP:nucleoside-phosphate phosphotransferase | ATP + Nucleoside phosphate <=> ADP + Nucleoside diphosphate | cytosol | - | ECB171_RS06770 or WP_001295237.1 or ECB171_RS24705 | -
5-Nucleotidase (dAMP) | dAMP(2-) + H2O => 2-deoxyadenosine + phosphate | cytosol | 3.1.3.5, 3.1.3.89 | ECB171_RS18540 | -
Deoxyadenosine Deaminase | 2-deoxyadenosine + H2O + H+ => Deoxyinosine + Ammonium | cytosol | 3.5.4.4 | WP_000567490.1 or ECB171_RS02495 | -
5-Nucleotidase (AMP) | AMP + H2O => Adenosine + phosphate | cytosol | 3.1.3.5 | ECB171_RS18540 | -
Adenosine Kinase | Adenosine + ATP => ADP + AMP + H+ | cytosol | 2.7.1.20, 2.7.1.74 | WP_001269519.1 or ECB171_RS26040 | -
5-Nucleotidase (dGMP) | dGMP + H2O => Deoxyguanosine + phosphate | cytosol | 3.1.3.5, 3.1.3.89 | ECB171_RS18540 | -
3, 5-Cyclic-Nucleotide Phosphodiesterase | 3,5-cyclic GMP(1-) + H2O => GMP + H+ | cytosol | 3.1.4.17, 3.1.4.35 | ECB171_RS02900 | -
Guanylate Kinase (GMP:ATP) | ATP + GMP <=> ADP + GDP | cytosol | 2.7.4.8 | (ECB171_RS06770 or WP_001295237.1 or ECB171_RS24705) or (WP_001295237.1 or ECB171_RS24705 or ECB171_RS06770) | -
guanylate kinase (GMPdATP) | dATP + GMP <=> dADP + GDP | cytosol | 2.7.4.8 | ECB171_RS24705 or WP_001295237.1 or ECB171_RS06770 | -
Nucleoside-Diphosphate Kinase (ATP:dADP) | ATP + dADP <=> ADP + dATP | cytosol | 2.7.4.6 | ECB171_RS09445 or WP_000963837.1 | -
ATP:AMP Phosphotransferase Ec:2.7.4.11 | ATP + dAMP(2-) <=> ADP + dADP | cytosol | 2.7.4.11 | WP_001220233.1 or ECB171_RS18575 | -
GMP Reductase | GMP + 2 H+ + NADPH => IMP + NADP+ + Ammonium | cytosol | 1.7.1.7 | ECB171_RS26045 | -
Adenylosuccinate Synthase | L-aspartate + GTP + IMP => N6-(1,2-Dicarboxyethyl)-AMP + GDP + 2 H+ + phosphate | cytosol | 6.3.4.4 | WP_000527955.1 or ECB171_RS29995 or ECB171_RS05890 | -
IMP Dehydrogenase | H2O + IMP + NAD+ => H+ + NADH + Xanthosine 5-phosphate | cytosol | 1.1.1.205 | ECB171_RS09395 or WP_001299507.1 | -
5-Nucleotidase (XMP) | H2O + Xanthosine 5-phosphate => phosphate + xanthosine | cytosol | 3.1.3.5 | ECB171_RS18540 | -
Xanthosine hydrolase | H2O + xanthosine => D-ribose + Xanthine | cytosol | 3.2.2.8 | ECB171_RS23535 or ECB171_RS08270 | -
Guanosine Aminohydrolase | Guanosine + H2O + H+ <=> Ammonium + xanthosine | cytosol | 3.5.4.15 | ECB171_RS17220 | -
5-Nucleotidase (GMP) | GMP + H2O => Guanosine + phosphate | cytosol | 3.1.3.5 | ECB171_RS18540 | -
Guanosine ribohydrolase | Guanosine + H2O => Guanine + D-ribose | cytosol | 3.2.2.1 | ECB171_RS23535 or ECB171_RS08270 | -
guanosine kinase | ATP + Guanosine => ADP + GMP + H+ | cytosol | 2.7.1.73 | ECB171_RS18560 | -
Ribonucleoside-Diphosphate Reductase (ADP) | ADP + Reduced thioredoxin => dADP + H2O + Oxidized thioredoxin | cytosol | 1.17.4.1 | ECB171_RS08630 or (ECB171_RS12085 and ECB171_RS12080 and ECB171_RS12090) or ECB171_RS08625 | -
Ribonucleoside-Diphosphate Reductase (GDP) | GDP + Reduced thioredoxin => dGDP + H2O + Oxidized thioredoxin | cytosol | 1.17.4.1 | ECB171_RS08630 or (ECB171_RS12080 and ECB171_RS12090 and ECB171_RS12085) or ECB171_RS08625 | -
Ribonucleoside-Diphosphate Reductase (UDP) | Reduced thioredoxin + UDP => dUDP + H2O + Oxidized thioredoxin | cytosol | 1.17.4.1 | ECB171_RS08630 or (ECB171_RS12090 and ECB171_RS12080 and ECB171_RS12085) or ECB171_RS08625 | -
ribonucleoside-triphosphate reductase (ATP) | ATP + Reduced thioredoxin => dATP + H2O + Oxidized thioredoxin | cytosol | 1.17.4.2 | ECB171_RS05540 | -
ribonucleoside-triphosphate reductase (GTP) | GTP + Reduced thioredoxin => dGTP + H2O + Oxidized thioredoxin | cytosol | 1.17.4.2 | ECB171_RS05540 | -
Sulfate Adenylyltransferase | ATP + H+ + sulfate => 5-adenylyl sulfate(2-) + Diphosphate | cytosol | 2.7.7.4 | (WP_000372392.1 or ECB171_RS12510) or ECB171_RS12505 | -
Adenylyl-Sulfate Kinase | 5-adenylyl sulfate(2-) + ATP => ADP + H+ + Phosphoadenosine phosphosulfate | cytosol | 2.7.1.25 | ECB171_RS12500 | -
3, 5-Bisphosphate Nucleotidase (Paps) | H2O + Phosphoadenosine phosphosulfate => 5-adenylyl sulfate(2-) + phosphate | cytosol | 3.1.3.7 | WP_001241898.1 | -
Thymidine Kinase (ATP:Thymidine) | ATP + Thymidine => ADP + dTMP + H+ | cytosol | 2.7.1.145, 2.7.1.21 | (ECB171_RS00820 or WP_000068079.1) or WP_001173673.1 | -
UMP Kinase | ATP + UMP <=> ADP + UDP | cytosol | 2.7.4.14, 2.7.4.22, 2.7.4.4 | (WP_001220233.1 or ECB171_RS18575) or (ECB171_RS24705 or WP_001295237.1 or ECB171_RS06770) | -
ITPcytidine 5-phosphotransferase | Cytidine + ITP(3-) => CMP + H+ + IDP(3-) | cytosol | 2.7.4.14 | (ECB171_RS15060 or WP_000125016.1) or (ECB171_RS04615 or WP_000808376.1) | -
Nucleoside-Diphosphate Kinase (ATP:IDP) | ATP + IDP(3-) <=> ADP + ITP(3-) | cytosol | 2.7.4.6 | ECB171_RS09445 or WP_000963837.1 | -